One subsystem of AGORA2 Escherichia coli HM46, a genome-scale metabolic model of Escherichia coli HM46, version 2.01: 15 reactions and 18 genes.

- D-Erythrose 4-phosphate + H2O + NAD+ ⇌ 4-Phospho-D-erythronate + 2 H+ + NADH in the cytosol. Erythrose 4-phosphate dehydrogenase (EC 1.2.1.72), encoded by 1308982.3.1923.peg.
- 4-Phospho-D-erythronate + NAD+ ⇌ H+ + NADH + 2-Oxo-3-hydroxy-4-phosphobutanoate in the cytosol. Erythronate 4-phosphate (4per) dehydrogenase (EC 1.1.1.290), encoded by 1308982.3.3613_3.peg.
- L-glutamate + 2-Oxo-3-hydroxy-4-phosphobutanoate ⇌ 2-Oxoglutarate + O-Phospho-4-hydroxy-L-threonine in the cytosol. O-Phospho-4-hydroxy-L-threonine:2-oxoglutarate aminotransferase (EC 2.6.1.52), encoded by 1308982.3.4078.peg.
- H2O + O-Phospho-4-hydroxy-L-threonine → 4-Hydroxy-L-threonine + phosphate in the cytosol. 4-Hydroxy-L-threonine synthase (EC 4.2.3.1), encoded by HM46_RS01035 or WP_000781061.1.
- NAD+ + O-Phospho-4-hydroxy-L-threonine ⇌ 2-Amino-3-oxo-4-phosphonooxybutyrate + H+ + NADH in the cytosol. NAD-dependent threonine 4-phosphate dehydrogenase (EC 1.1.1.262), encoded by 1308982.3.153_6.peg.
- 2-Amino-3-oxo-4-phosphonooxybutyrate + H+ → 3-Amino-2-oxopropyl phosphate + CO2 in the cytosol. 4-hydroxythreonine-4-phosphate dehydrogenase (EC 1.1.1.262), encoded by HM46_RS00765.
- 3-Amino-2-oxopropyl phosphate + 1-deoxy-D-xylulose 5-phosphate → 2 H2O + H+ + Pyridoxine 5-phosphate + phosphate in the cytosol. pyridoxine 5-phosphate synthase (EC 2.6.99.2), encoded by 1308982.3.4173.peg.
- O2 + Pyridoxine 5-phosphate → Hydrogen peroxide + Pyridoxal 5-phosphate in the cytosol. Pyridoxine 5-Phosphate Oxidase (EC 1.4.3.5), encoded by 1308982.3.2075.peg.
- H2O + Pyridoxal 5-phosphate → phosphate + Pyridoxal in the cytosol. Pyridoxal 5-Phosphate Phosphatase (EC 3.1.3.74), encoded by 1308982.3.3932_16.peg.
- ATP + Pyridoxal → ADP + H+ + Pyridoxal 5-phosphate in the cytosol. Pyridoxal Kinase (EC 2.7.1.35), encoded by 1308982.3.2077_11.peg or 1308982.3.2430_11.peg.
- NAD+ + Pyridoxine 5-phosphate → H+ + NADH + Pyridoxal 5-phosphate in the cytosol. pyridoxine 5-phosphate oxidase (anaerboic (EC 1.4.3.5), no gene assigned.
- NAD+ + O-Phospho-4-hydroxy-L-threonine ⇌ 3-Amino-2-oxopropyl phosphate + CO2 + NADH in the cytosol. 4-(phosphonooxy)threonine:NAD oxidoreductase, encoded by HM46_RS00765.
- ATP + Pyridoxamine → ADP + H+ + Pyridoxamine 5-phosphate in the cytosol. Pyridoxamine Kinase (EC 2.7.1.35), encoded by (HM46_RS12340 or WP_001302086.1 or HM46_RS10510) or (WP_000241660.1 or HM46_RS01040).
- H2O + O2 + Pyridoxamine 5-phosphate → Hydrogen peroxide + Ammonium + Pyridoxal 5-phosphate in the cytosol. Pyridoxamine 5-Phosphate Oxidase (EC 1.4.3.5), encoded by HM46_RS10500.
- ATP + Pyridoxine → ADP + H+ + Pyridoxine 5-phosphate in the cytosol. Pyridoxine Kinase (EC 2.7.1.35), encoded by (HM46_RS12340 or HM46_RS10510 or WP_001302086.1) or (HM46_RS01040 or WP_000241660.1).

Subsystem: Vitamin B6 metabolism